# Cardiolipin Biosynthesis CL(18:2(9Z,12Z)/18:4(6Z,9Z,12Z,15Z)/16:0/22:6(4Z,7Z,10Z,13Z,16Z,19Z)) (SMP0657698)

Organism: Rattus norvegicus
Category: Metabolite Pathway / Metabolic

## Summary
Cardiolipin (CL) is an important component of the inner mitochondrial membrane where it constitutes about 20% of the total lipid composition. It is essential for the optimal function of numerous enzymes that are involved in mitochondrial energy metabolism (Wikipedia). Cardiolipin biosynthesis occurs mainly in the mitochondria, but there also exists an alternative synthesis route for CDP-diacylglycerol that takes place in the endoplasmic reticulum. This second route may supplement this pathway. All membrane-localized enzymes are coloured dark green in the image. First, dihydroxyacetone phosphate (or glycerone phosphate) from glycolysis is used by the cytosolic enzyme glycerol-3-phosphate dehydrogenase [NAD(+)] to synthesize sn-glycerol 3-phosphate. Second, the mitochondrial outer membrane enzyme glycerol-3-phosphate acyltransferase esterifies an acyl-group to the sn-1 position of sn-glycerol 3-phosphate to form 1-acyl-sn-glycerol 3-phosphate (lysophosphatidic acid or LPA). Third, the enzyme 1-acyl-sn-glycerol-3-phosphate acyltransferase converts LPA into phosphatidic acid (PA or 1,2-diacyl-sn-glycerol 3-phosphate) by esterifying an acyl-group to the sn-2 position of the glycerol backbone. PA is then transferred to the inner mitochondrial membrane to continue cardiolipin synthesis. Fourth, magnesium-dependent phosphatidate cytidylyltransferase catalyzes the conversion of PA into CDP-diacylglycerol. Fifth, CDP-diacylglycerol--glycerol-3-phosphate 3-phosphatidyltransferase synthesizes phosphatidylglycerophosphate (PGP). Sixth, phosphatidylglycerophosphatase and protein-tyrosine phosphatase dephosphorylates PGP to form phosphatidylglycerol (PG). Last, cardiolipin synthase catalyzes the synthesis of cardiolipin by transferring a phosphatidyl group from a second CDP-diacylglycerol to PG. It requires a divalent metal cation cofactor.

## References
PMID 15057822, PMID 22673903, PMID 15489334, PMID 15632090